A KEGG organism pathway
Organism: Microbacterium sp. J1-1 (Prokaryotes > Bacteria > Actinomycetota > Microbacterium)
Projected from a reference pathway through KEGG orthologs, so not all of it need apply to this organism.
Only part of this genome's gene assignments is listed here.

[Reactions]
* Chloroacetic acid => Glycolate. Chloroacetic acid + H2O <=> Glycolate + Hydrochloric acid (R05287, EC 3.8.1.2). Catalysed by 2-haloacid dehalogenase: LRQ07_14835.

This pathway is Chlorocyclohexane and chlorobenzene degradation - Microbacterium sp. J1-1.
KEGG pathway micj00361
Class: Metabolism > Xenobiotics biodegradation and metabolism
